Fructose and mannose metabolism in Enterococcus faecalis B2255
Subsystem of AGORA2 Enterococcus faecalis B2255, a genome-scale metabolic model of Enterococcus faecalis B2255, version 2.01. It holds 11 reactions and 9 genes.

- D-Fructose 1-phosphate <-> Dihydroxyacetone phosphate + D-Glyceraldehyde in the cytosol. D-Fructose 1-Phosphate D-Glyceraldehyde-3-Phosphate-Lyase (EC 4.1.2.13), encoded by S9S_RS10215.
- L-Rhamnulose 1-phosphate <-> Dihydroxyacetone phosphate + (S)-lactaldehyde in the cytosol. Rhamnulose-1-phosphate aldolase (EC 4.1.2.19), encoded by S9S_RS06595.
- ATP + D-Mannose -> ADP + H+ + D-Mannose 6-phosphate in the cytosol. Hexokinase (D-Mannose:ATP) (EC 2.7.1.1, 2.7.1.7), no gene assigned.
- D-Mannose 6-phosphate <-> D-Fructose 6-phosphate in the cytosol. Mannose-6-Phosphate Isomerase (EC 5.3.1.8), encoded by S9S_RS16610.
- D-Mannitol 1-phosphate + NAD+ <-> D-Fructose 6-phosphate + H+ + NADH in the cytosol. mannitol-1-phosphate 5-dehydrogenase (EC 1.1.1.17), encoded by S9S_RS06490.
- NAD+ + D-Sorbitol 6-phosphate <-> D-Fructose 6-phosphate + H+ + NADH in the cytosol. sorbitol-6-phosphate dehydrogenase (EC 1.1.1.140), encoded by S9S_RS04120.
- D-Mannose 1-phosphate <-> D-Mannose 6-phosphate in the cytosol. Phosphomannomutase (EC 5.4.2.8), encoded by S9S_RS15990.
- L-Rhamnose <-> L-Rhamnulose in the cytosol. L-rhamnose isomerase (EC 5.3.1.14), encoded by S9S_RS06590.
- ATP + L-Rhamnulose -> ADP + H+ + L-Rhamnulose 1-phosphate in the cytosol. rhamnulokinase (EC 2.7.1.5), encoded by S9S_RS06585.
- D-glucose <-> D-Fructose in the cytosol. xylose isomerase (EC 5.3.1.5), encoded by S9S_RS07185.
- ATP + D-Fructose -> ADP + D-Fructose 6-phosphate + H+ in the cytosol. Hexokinase (D-Fructose:ATP) (EC 2.7.1.1, 2.7.1.4), no gene assigned.

Genes: S9S_RS10215, S9S_RS06490, S9S_RS16610, S9S_RS15990, S9S_RS06590, S9S_RS06585, S9S_RS06595, S9S_RS04120, S9S_RS07185